AGORA2 Enterococcus faecalis ERV116: Beta-alanine metabolism
Organism: Enterococcus faecalis ERV116
6 reactions and 10 genes.

reaction | equation | compartment | EC | gene rule | PMID
Aminobutyraldehyde Dehydrogenase | 4-Aminobutanal + H2O + NAD+ → 4-Aminobutanoate + 2 H+ + NADH | cytosol | 1.2.1.-, 1.2.1.19, 1.2.1.3 | (WP_002357511.1 or WP_002383875.1) or (WP_002382160.1 or HMPREF1329_RS16745) | -
4-Aminobutyraldehyde:nad[c]+ oxidoreductase | 4-Aminobutanal + H2O + NADP+ ⇌ 4-Aminobutanoate + 2 H+ + NADPH | cytosol | 1.2.1.3 | WP_002357511.1 or WP_002383875.1 | -
Aspartate 1-Decarboxylase | L-aspartate + H+ → beta-alanine + CO2 | cytosol | 4.1.1.11, 4.1.1.15 | 1134786.3.2391.peg | -
N-(D-1-carboxyethyl)-beta-alanine:NAD+ oxidoreductase(beta-alanine-forming) | beta-Alanopine + H2O + NAD+ ⇌ beta-alanine + H+ + NADH + Pyruvate | cytosol | - | WP_002383908.1 or WP_002360302.1 or HMPREF1329_RS14435 | -
N-Acetyl-beta-alanine amidohydrolase | H2O + N-Acetyl-beta-alanine ⇌ Acetate + beta-alanine | cytosol | - | HMPREF1329_RS17440 or WP_002357814.1 | -
Beta-Aminopropion Aldehyde:NAD+ Oxidoreductase | beta-Aminopropion aldehyde + H2O + NAD+ → beta-alanine + 2 H+ + NADH | cytosol | - | WP_002357511.1 or WP_002383875.1 | -